One subsystem of AGORA2 Enterococcus faecium EnGen0316, a genome-scale metabolic model of Enterococcus faecium EnGen0316, version 2.01: 3 reactions and 5 genes.

1. Superoxide Dismutase, EC 1.15.1.1
   2 H+ + 2 superoxide -> Hydrogen peroxide + O2  (cytosol)
   Genes: UKG_RS08305

2. hydrogen peroxide reductase (thioredoxin), EC 1.11.1.7
   Hydrogen peroxide + Reduced thioredoxin -> 2 H2O + Oxidized thioredoxin  (cytosol)
   Genes: WP_002287818.1 or UKG_RS13650 or WP_002330699.1

3. Hydrogen-Peroxide:Hydrogen-Peroxide Oxidoreductase Ec:1.11.1.6
   2 Hydrogen peroxide -> 2 H2O + O2  (cytosol)
   Genes: UKG_RS06440 or UKG_RS06440

Subsystem: ROS detoxification